Folate metabolism in Homo sapiens
Subsystem of HealthyGEM (ssbio/Alveolar-Macrophage), a genome-scale metabolic model of Homo sapiens. It holds 58 reactions and 11 genes.

- dihydrobiopterin + H+ + NADH ⇌ NAD+ + tetrahydrobiopterin in the cytosol. 5,6,7,8-tetrahydrobiopterin:NAD+ oxidoreductase (EC 1.5.1.34), encoded by QDPR. PMID 7317032.
- folate + NADH ⇌ dihydrofolate + NAD+ in the cytosol. dihydrofolate:NAD+ oxidoreductase (EC 1.5.1.3), encoded by DHFR. PMID 15153070, 1631094, 6882460.
- dihydrofolate + H+ + NADH ⇌ NAD+ + THF in the cytosol. 5,6,7,8-tetrahydrofolate:NAD+ oxidoreductase (EC 1.5.1.3), encoded by DHFR. PMID 15153070, 1631094, 6882460.
- dihydrofolate + H+ + NADPH ⇌ NADP+ + THF in the cytosol. 5,6,7,8-tetrahydrofolate:NADP+ oxidoreductase (EC 1.5.1.3), encoded by DHFR. PMID 15153070, 16171773, 1631094, 6882460, 962851.
- ATP + formate + THF → 10-formyl-THF + ADP + Pi in the cytosol. Formate:tetrahydrofolate ligase (ADP-forming) (EC 3.5.4.9, 6.3.4.3), encoded by MTHFD1. PMID 12024029, 16171773, 3053686.
- 10-formyl-THF + H2O + NADP+ → CO2 + H+ + NADPH + THF in the cytosol. 10-formyltetrahydrofolate:NADP+ oxidoreductase (EC 1.5.1.6), encoded by ALDH1L1. PMID 10204077, 12065246, 2733692, 3196754.
- 4 ATP + 4 glutamate + THF → 4 ADP + 4 H+ + pentaglutamyl-folate(THF) + 4 Pi in the cytosol. MAR08108 (EC 6.3.2.17), encoded by FPGS.
- ATP + glutamate + pentaglutamyl-folate(THF) → ADP + H+ + hexaglutamyl-folate(THF) + Pi in the cytosol. MAR08109 (EC 6.3.2.17), encoded by FPGS.
- ATP + glutamate + hexaglutamyl-folate(THF) → ADP + H+ + heptaglutamyl-folate(THF) + Pi in the cytosol. MAR08110 (EC 6.3.2.17), encoded by FPGS.
- 10-formyl-THF + H+ ⇌ 5,10-methenyl-THF + H2O in the cytosol. 5,10-Methenyltetrahydrofolate 5-hydrolase (decyclizing) (EC 3.5.4.9), encoded by MTHFD1. PMID 12937168, 16171773, 3053686.
- 5,10-methenyl-THF + NH3 ⇌ 5-formiminotetrahydrofolate + H+ in the cytosol. 5-Formiminotetrahydrofolate ammonia-lyase (cyclizing) (EC 4.3.1.4), encoded by FTCD. PMID 10673422, 10773664, 14697341, 15272307, 7050870.
- 5,10-methenyl-THF + NADPH ⇌ 5,10-methylene-THF + NADP+ in the cytosol. 5,10-methylenetetrahydrofolate:NADP+ oxidoreductase (EC 1.5.1.5), encoded by MTHFD1. PMID 12937168, 14597174, 15033905, 16171773, 23838, 3053686, 8218174.
- 5,10-methylene-THF + 2 H+ + NADPH → 5-methyl-THF + NADP+ in the cytosol. 5-methyltetrahydrofolate:NADP+ oxidoreductase (EC 1.5.1.20), encoded by MTHFR. PMID 7920641.
- 5,10-methylene-THF + 2 H+ + NADH → 5-methyl-THF + NAD+ in the cytosol. 5-methyltetrahydrofolate:NAD+ oxidoreductase (EC 1.5.1.20), encoded by MTHFR. PMID 1119805, 2383427.
- 5,10-methenyl-THF + NADH ⇌ 5,10-methylene-THF + NAD+ in the cytosol. 5,10-methylenetetrahydrofolate:NAD+ oxidoreductase (EC 1.5.1.5), encoded by MTHFD1.
- 10-formyl-THF + 4 ATP + 4 glutamate → 10-formyl-THF-glu(5) + 4 ADP + 4 H+ + 4 Pi in the cytosol. 10-Formyltetrahydrofolate:L-glutamate ligase (ADP-forming) (EC 6.3.2.17), encoded by FPGS.
- 10-formyl-THF-glu(5) + ATP + glutamate → 10-formyl-THF-glu(6) + ADP + H+ + Pi in the cytosol. MAR07910 (EC 6.3.2.17), encoded by FPGS.
- 10-formyl-THF-glu(6) + ATP + glutamate → 10-formyl-THF-glu(7) + ADP + H+ + Pi in the cytosol. MAR07912 (EC 6.3.2.17), encoded by FPGS.
- folate + NADPH ⇌ dihydrofolate + NADP+ in the cytosol. dihydrofolate:NADP+ oxidoreductase (EC 1.5.1.3), encoded by DHFR. PMID 15153070, 16171773, 1631094, 4396284, 6882460, 962851.
- 4 ATP + dihydrofolate + 4 glutamate → 4 ADP + 4 H+ + pentaglutamyl-folate(DHF) + 4 Pi in the cytosol. MAR08105 (EC 6.3.2.17), encoded by FPGS.
- ATP + glutamate + pentaglutamyl-folate(DHF) → ADP + H+ + hexaglutamyl-folate(DHF) + Pi in the cytosol. MAR08106 (EC 6.3.2.17), encoded by FPGS.
- ATP + glutamate + hexaglutamyl-folate(DHF) → ADP + H+ + heptaglutamyl-folate(DHF) + Pi in the cytosol. MAR08107 (EC 6.3.2.17), encoded by FPGS.
- folate + NADPH → dihydrofolate + NADP+ in the mitochondria. dihydrofolate:NADP+ oxidoreductase (EC 1.5.1.3), encoded by DHFR. PMID 15153070, 16171773, 1631094, 4396284, 6882460, 962851.
- dihydrofolate + H+ + NADPH ⇌ NADP+ + THF in the mitochondria. 5,6,7,8-tetrahydrofolate:NADP+ oxidoreductase (EC 1.5.1.3), encoded by DHFR. PMID 15153070, 16171773, 1631094, 6882460, 962851.
- ATP + formate + THF → 10-formyl-THF + ADP + Pi in the mitochondria. Formate:tetrahydrofolate ligase (ADP-forming) (EC 3.5.4.9, 6.3.4.3), encoded by MTHFD2 or MTHFD2L. PMID 12024029, 16171773, 3053686.
- 10-formyl-THF + H+ ⇌ 5,10-methenyl-THF + H2O in the mitochondria. 5,10-Methenyltetrahydrofolate 5-hydrolase (decyclizing) (EC 3.5.4.9), encoded by MTHFD2 or MTHFD2L. PMID 12937168, 16171773, 3053686.
- 5,10-methenyl-THF + NADH ⇌ 5,10-methylene-THF + NAD+ in the mitochondria. 5,10-methylenetetrahydrofolate:NAD+ oxidoreductase (EC 1.5.1.15), encoded by MTHFD2 or MTHFD2L. PMID 12024029, 1392622, 16171773, 3258307, 8218174.
- 5,10-methenyl-THF + NADPH ⇌ 5,10-methylene-THF + NADP+ in the mitochondria. 5,10-methylenetetrahydrofolate:NADP+ oxidoreductase (EC 1.5.1.5), encoded by MTHFD2 or MTHFD1. PMID 12937168, 14597174, 15033905, 16171773, 23838, 3053686, 8218174.
- 5,10-methenyl-THF + H2O → 5-formyl-THF + H+ in the mitochondria. MAR04665 (EC 2.1.2.10), encoded by SHMT2. PMID 11087421.
- 10-formyl-THF + 4 ATP + 4 glutamate → 10-formyl-THF-glu(5) + 4 ADP + 4 H+ + 4 Pi in the mitochondria. 10-Formyltetrahydrofolate:L-glutamate ligase (ADP-forming) (EC 6.3.2.17), encoded by FPGS.
- 10-formyl-THF-glu(5) + ATP + glutamate → 10-formyl-THF-glu(6) + ADP + H+ + Pi in the mitochondria. MAR07911 (EC 6.3.2.17), encoded by FPGS.
- 10-formyl-THF-glu(6) + ATP + glutamate → 10-formyl-THF-glu(7) + ADP + H+ + Pi in the mitochondria. MAR07913 (EC 6.3.2.17), encoded by FPGS.
- 4 ATP + 4 glutamate + THF → 4 ADP + 4 H+ + pentaglutamyl-folate(THF) + 4 Pi in the mitochondria. MAR08115 (EC 6.3.2.17), encoded by FPGS.
- ATP + glutamate + pentaglutamyl-folate(THF) → ADP + H+ + hexaglutamyl-folate(THF) + Pi in the mitochondria. MAR08116 (EC 6.3.2.17), encoded by FPGS.
- ATP + glutamate + hexaglutamyl-folate(THF) → ADP + H+ + heptaglutamyl-folate(THF) + Pi in the mitochondria. MAR08117 (EC 6.3.2.17), encoded by FPGS.
- 4 ATP + dihydrofolate + 4 glutamate → 4 ADP + 4 H+ + pentaglutamyl-folate(DHF) + 4 Pi in the mitochondria. MAR08112 (EC 6.3.2.17), encoded by FPGS.
- ATP + glutamate + pentaglutamyl-folate(DHF) → ADP + H+ + hexaglutamyl-folate(DHF) + Pi in the mitochondria. MAR08113 (EC 6.3.2.17), encoded by FPGS.
- ATP + glutamate + hexaglutamyl-folate(DHF) → ADP + H+ + heptaglutamyl-folate(DHF) + Pi in the mitochondria. MAR08114 (EC 6.3.2.17), encoded by FPGS.
- 5-formyl-THF + glutamate → H+ + THF + N-formyl-L-glutamate in the cytosol. 5-Formyltetrahydrofolate:L-glutamate N-formiminotransferase (EC 2.1.2.5), encoded by FTCD.
- 10-formyl-THF-glu(7) + H2O → 10-formyl-THF-glu(6) + glutamate in the extracellular. MAR07922 (EC 3.4.19.9), encoded by GGH.
- 10-formyl-THF-glu(6) + H2O → 10-formyl-THF-glu(5) + glutamate in the extracellular. MAR07921 (EC 3.4.19.9), encoded by GGH.
- 10-formyl-THF-glu(5) + 4 H2O → 10-formyl-THF + 4 glutamate in the extracellular. MAR07920 (EC 3.4.19.9), encoded by GGH.
- 10-formyl-THF-glu(7) + H2O → 10-formyl-THF-glu(6) + glutamate in the lysosome. MAR07925 (EC 3.4.19.9), encoded by GGH.
- 10-formyl-THF-glu(6) + H2O → 10-formyl-THF-glu(5) + glutamate in the lysosome. MAR07919 (EC 3.4.19.9), encoded by GGH.
- 10-formyl-THF-glu(5) + 4 H2O → 10-formyl-THF + 4 glutamate in the lysosome. MAR07916 (EC 3.4.19.9), encoded by GGH.
- H2O + heptaglutamyl-folate(DHF) → glutamate + hexaglutamyl-folate(DHF) in the extracellular. MAR08139 (EC 3.4.19.9), encoded by GGH.
- H2O + hexaglutamyl-folate(DHF) → glutamate + pentaglutamyl-folate(DHF) in the extracellular. MAR08135 (EC 3.4.19.9), encoded by GGH.
- 4 H2O + pentaglutamyl-folate(DHF) → dihydrofolate + 4 glutamate in the extracellular. MAR08129 (EC 3.4.19.9), encoded by GGH.
- H2O + heptaglutamyl-folate(DHF) → glutamate + hexaglutamyl-folate(DHF) in the lysosome. MAR08140 (EC 3.4.19.9), encoded by GGH.
- H2O + hexaglutamyl-folate(DHF) → glutamate + pentaglutamyl-folate(DHF) in the lysosome. MAR08136 (EC 3.4.19.9), encoded by GGH.
- 4 H2O + pentaglutamyl-folate(DHF) → dihydrofolate + 4 glutamate in the lysosome. MAR08130 (EC 3.4.19.9), encoded by GGH.
- H2O + heptaglutamyl-folate(THF) → glutamate + hexaglutamyl-folate(THF) in the extracellular. MAR08141 (EC 3.4.19.9), encoded by GGH.
- H2O + hexaglutamyl-folate(THF) → glutamate + pentaglutamyl-folate(THF) in the extracellular. MAR08137 (EC 3.4.19.9), encoded by GGH.
- 4 H2O + pentaglutamyl-folate(THF) → 4 glutamate + THF in the extracellular. tetrahydropteroyl-poly-gamma-glutamate gamma-glutamylhydrolase (EC 3.4.19.9), encoded by GGH.
- H2O + heptaglutamyl-folate(THF) → glutamate + hexaglutamyl-folate(THF) in the lysosome. MAR08142 (EC 3.4.19.9), encoded by GGH.
- H2O + hexaglutamyl-folate(THF) → glutamate + pentaglutamyl-folate(THF) in the lysosome. MAR08138 (EC 3.4.19.9), encoded by GGH.
- 4 H2O + pentaglutamyl-folate(THF) → 4 glutamate + THF in the lysosome. tetrahydropteroyl-poly-gamma-glutamate gamma-glutamylhydrolase (EC 3.4.19.9), encoded by GGH.
- formate + NAD+ → CO2 + NADH in the cytosol. formate:NAD+ oxidoreductase (EC 1.5.1.6), encoded by ALDH1L1.